Purine metabolism in an organism that the file does not name
Subsystem of Faecalibacterium_cf (ChildrenGutMicrobialGEMs), a genome-scale metabolic model of an organism that the file does not name. It holds 49 reactions.

- ATP + trdrd → H2O + trdox + dATP in the cytosol. Ribonucleotide reductase: ATP (EC 1.17.4.2), no gene assigned.
- ATP + GTP ⇌ AMP + Guanosine 5'-triphosphate,3'-diphosphate in the cytosol. ATP:GTP 3'-pyrophosphotransferase (EC 2.7.6.5), no gene assigned.
- ADP + trdrd → H2O + trdox + dADP in the cytosol. Ribonucleotide reductase: ADP (EC 1.17.4.1), no gene assigned.
- ATP + dAMP ⇌ ADP + dADP in the cytosol. ATP:AMP phosphotransferase (EC 2.7.4.11), no gene assigned.
- H2O + dAMP → H+ + Phosphate + Deoxyadenosine in the cytosol. 2'-Deoxyadenosine 5'-monophosphate phosphohydrolase (EC 3.1.3.5), no gene assigned.
- H+ + Phosphate + Deoxyadenosine ⇌ deoxyribose-1-phosphate + Adenine in the cytosol. Deoxyadenosine:orthophosphate ribosyltransferase (EC 2.4.2.1), no gene assigned.
- H+ + Phosphate + Adenosine ⇌ Adenine + Ribose 1-phosphate in the cytosol. Adenosine:orthophosphate ribosyltransferase (EC 2.4.2.1), no gene assigned.
- H+ + H2O + Adenine → NH3 + HYXN in the cytosol. Adenine aminohydrolase (EC 3.5.4.2), no gene assigned.
- PRPP + HYXN → PPi + IMP in the cytosol. IMP:pyrophosphate phosphoribosyltransferase (EC 2.4.2.8), no gene assigned.
- H2O + IMP ⇌ FAICAR in the cytosol. IMP 1,2-hydrolase (decyclizing) (EC 2.1.2.3), no gene assigned.
- 10-Formyltetrahydrofolate + AICAR ⇌ Tetrahydrofolate + FAICAR in the cytosol. 10-Formyltetrahydrofolate:5'-phosphoribosyl-5-amino-4- (EC 2.1.2.3), no gene assigned.
- 10-Formyltetrahydrofolate + GAR ⇌ H+ + Tetrahydrofolate + N-Formyl-GAR in the cytosol. 10-Formyltetrahydrofolate:5'-phosphoribosylglycinamide (EC 2.1.2.2), no gene assigned.
- ATP + H2O + L-Glutamine + N-Formyl-GAR → H+ + ADP + Phosphate + L-Glutamate + 5'-Phosphoribosylformylglycinamidine in the cytosol. 5'-Phosphoribosylformylglycinamide:L-glutamine amido-ligase (EC 6.3.5.3), no gene assigned.
- ATP + 5'-Phosphoribosylformylglycinamidine ⇌ H+ + ADP + Phosphate + AIR in the cytosol. 2-(Formamido)-N1-(5-phosphoribosyl)acetamidine cyclo-ligase (EC 6.3.3.1), no gene assigned.
- H2O + NAD + IMP ⇌ H+ + NADH + XMP in the cytosol. IMP:NAD+ oxidoreductase (EC 1.1.1.205), no gene assigned.
- ATP + H2O + L-Glutamine + XMP → PPi + H+ + L-Glutamate + AMP + GMP in the cytosol. Xanthosine-5'-phosphate:L-glutamine amido-ligase (AMP-forming) (EC 6.3.5.2), no gene assigned.
- ATP + GMP ⇌ ADP + GDP in the cytosol. ATP:(d)GMP phosphotransferase (EC 2.7.4.8), no gene assigned.
- H2O + GMP → H+ + Phosphate + Guanosine in the cytosol. Guanosine 5'-monophosphate phosphohydrolase (EC 3.1.3.5), no gene assigned.
- H+ + Phosphate + Guanosine ⇌ Guanine + Ribose 1-phosphate in the cytosol. guanosine:orthophosphate ribosyltransferase (EC 2.4.2.1), no gene assigned.
- H+ + Phosphate + Deoxyguanosine ⇌ Guanine + deoxyribose-1-phosphate in the cytosol. Deoxyguanosine:orthophosphate ribosyltransferase (EC 2.4.2.1), no gene assigned.
- Guanine + PRPP → PPi + GMP in the cytosol. GMP:pyrophosphate phosphoribosyltransferase (EC 2.4.2.22), no gene assigned.
- H+ + Phosphate + Deoxyinosine ⇌ deoxyribose-1-phosphate + HYXN in the cytosol. Deoxyinosine:orthophosphate ribosyltransferase (EC 2.4.2.1), no gene assigned.
- H+ + Phosphate + Inosine ⇌ Ribose 1-phosphate + HYXN in the cytosol. inosine:orthophosphate ribosyltransferase (EC 2.4.2.1), no gene assigned.
- H+ + Phosphate + Xanthosine ⇌ Ribose 1-phosphate + XAN in the cytosol. Xanthosine:orthophosphate ribosyltransferase (EC 2.4.2.-), no gene assigned.
- XAN + PRPP → PPi + XMP in the cytosol. XMP:pyrophosphate phosphoribosyltransferase (EC 2.4.2.22), no gene assigned.
- H2O + XMP → H+ + Phosphate + Xanthosine in the cytosol. Xanthosine 5'-phosphate phosphohydrolase (EC 3.1.3.5), no gene assigned.
- GTP + L-Aspartate + IMP → 2 H+ + Phosphate + GDP + Adenylosuccinate in the cytosol. IMP:L-aspartate ligase (GDP-forming) (EC 6.3.4.4), no gene assigned.
- Adenylosuccinate ⇌ Fumarate + AMP in the cytosol. N6-(1,2-Dicarboxyethyl)AMP AMP-lyase (EC 4.3.2.2), no gene assigned.
- SAICAR ⇌ Fumarate + AICAR in the cytosol. 1-(5'-Phosphoribosyl)-5-amino-4-(N-succinocarboxamide)-imidazole (EC 4.3.2.2), no gene assigned.
- H2O + IMP → H+ + Phosphate + Inosine in the cytosol. Inosine 5'-monophosphate phosphohydrolase (EC 3.1.3.5), no gene assigned.
- Adenine + PRPP → PPi + AMP in the cytosol. AMP:pyrophosphate phosphoribosyltransferase (EC 2.4.2.7), no gene assigned.
- H2O + 2',3'-Cyclic AMP → 3'-AMP in the cytosol. 2',3'-Cyclic AMP 3'-nucleotidohydrolase (EC 3.1.4.16), no gene assigned.
- ATP + 5'-Phosphoribosyl-4-carboxy-5-aminoimidazole + L-Aspartate → 2 H+ + ADP + Phosphate + SAICAR in the cytosol. 1-(5-Phosphoribosyl)-5-amino-4-carboxyimidazole:L-aspartate ligase (EC 6.3.2.6), no gene assigned.
- H2O + 2',3'-Cyclic GMP → Gp in the cytosol. 2',3'-Cyclic GMP 3'-nucleotidohydrolase (EC 3.1.4.16), no gene assigned.
- trdrd + GTP → H2O + trdox + dGTP in the cytosol. Ribonucleotide reductase: GTP (EC 1.17.4.2), no gene assigned.
- H2O + dGTP ⇌ H+ + Deoxyguanosine + Triphosphate in the cytosol. dGTP triphosphohydrolase (EC 3.1.5.1), no gene assigned.
- H2O + L-Glutamine + PRPP → PPi + L-Glutamate + 5-Phosphoribosylamine in the cytosol. 5-Phosphoribosylamine:pyrophosphate phosphoribosyltransferase (EC 2.4.2.14), no gene assigned.
- Glycine + ATP + 5-Phosphoribosylamine → H+ + ADP + Phosphate + GAR in the cytosol. 5-Phospho-D-ribosylamine:glycine ligase (ADP-forming) (EC 6.3.4.13), no gene assigned.
- ATP + AMP ⇌ 2 ADP in the cytosol. ATP:AMP phosphotransferase (EC 2.7.4.3), no gene assigned.
- H+ + 5'-Phosphoribosyl-4-carboxy-5-aminoimidazole → CO2 + AIR in the cytosol. 1-(5-Phospho-D-ribosyl)-5-amino-4-imidazolecarboxylate carboxy-lyase (EC 4.1.1.21), no gene assigned.
- trdrd + GDP → H2O + trdox + dGDP in the cytosol. Ribonucleotide reductase: GDP (EC 1.17.4.1), no gene assigned.
- ATP + dGMP ⇌ ADP + dGDP in the cytosol. ATP:(d)GMP phosphotransferase (EC 2.7.4.12), no gene assigned.
- ATP → PPi + cAMP in the cytosol. ATP pyrophosphate-lyase (cyclizing) (EC 4.6.1.1), no gene assigned.
- H2O + dGMP → H+ + Phosphate + Deoxyguanosine in the cytosol. 2'-Deoxyguanosine 5'-monophosphate phosphohydrolase (EC 3.1.3.5), no gene assigned.
- H2O + AMP → H+ + Phosphate + Adenosine in the cytosol. Adenosine 5'-monophosphate phosphohydrolase (EC 3.1.3.5), no gene assigned.
- ATP + H2O → H+ + ADP + Phosphate in the cytosol. ATP phosphohydrolase (protein-secreting) (EC 3.6.1.-), encoded by unknown gene.
- H+ + 5-Hydroxy-2-oxo-4-ureido-2,5-dihydro-1H-imidazole-5-carboxylate → CO2 + (R)-Allantoin in the cytosol. rxn04457, encoded by unknown gene.
- H+ + 5-Hydroxy-2-oxo-4-ureido-2,5-dihydro-1H-imidazole-5-carboxylate → CO2 + Allantoin in the cytosol. rxn04456 (EC 4.1.1.-), encoded by unknown gene.
- 2 H+ + H2O + Urea → CO2 + 2 NH3 in the cytosol. Urea amidohydrolase (EC 3.5.1.5), encoded by unknown gene.